698737.3 (emmamglass/PATHGENN): Phenylalanine, tyrosine and tryptophan biosynthesis
Organism: Staphylococcus lugdunensis HKU09-01
19 reactions and 23 genes.
The model file names no subsystems; reactions are grouped by the subsystem or pathway that their identifiers have in BiGG, VMH, KEGG or MetaCyc, so a group may be only a fragment of its pathway.
The model names genes by KEGG entries, such as msu:MS0133. These are probably homologs, not this organism's own genes.

1. Shikimate 5-Dehydrogenase, EC 1.1.1.25, 1.1.1.282
   NADP + Shikimate <=> NADPH + 3-Dehydroshikimate + H+  (cytosol)
   Genes: msu:MS0133 or slg:SLGD_01319 or puv:PUV_21100

2. 3-DEHYDROQUINATE-DEHYDRATASE-RXN, EC 4.2.1.10
   5-Dehydroquinate <=> H2O + 3-Dehydroshikimate  (cytosol)
   Genes: slg:SLGD_02020 or puv:PUV_21100

3. ATP:shikimate 3-phosphotransferase, EC 2.7.1.71
   ATP + Shikimate <=> ADP + H+ + 3-phosphoshikimate  (cytosol)
   Genes: slg:SLGD_01377

4. 3-Phosphoshikimate 1-Carboxyvinyltransferase, EC 2.5.1.19
   3-phosphoshikimate + Phosphoenolpyruvate => 5-O--1-Carboxyvinyl-3-phosphoshikimate + Phosphate  (cytosol)
   Genes: slg:SLGD_01441 or emg:BBD33_02220

5. Chorismate Synthase, EC 4.2.3.5
   5-O--1-Carboxyvinyl-3-phosphoshikimate => Phosphate + Chorismate  (cytosol)
   Genes: slg:SLGD_01439

6. Chorismate Mutase, EC 5.4.99.5
   Chorismate => Prephenate  (cytosol)
   Genes: slg:SLGD_01278 or slg:SLGD_01193

7. Prephenate Dehydrogenase, EC 1.3.1.12
   Prephenate + NAD => CO2 + p-hydroxyphenylpyruvate + NADH  (cytosol)
   Genes: slg:SLGD_01535

8. Prephenate Dehydratase, EC 4.2.1.51, 4.2.1.91
   H+ + Prephenate => H2O + CO2 + Phenylpyruvate  (cytosol)
   Genes: ipo:Ilyop_1568 or slg:SLGD_01012

9. L-arogenate:2-oxoglutarate aminotransferase, EC 2.6.1.57, 2.6.1.78
   Oxaloacetate + Pretyrosine <=> L-Aspartate + Prephenate  (cytosol)
   Genes: mdv:C5Q96_00430

10. ANS, EC 4.1.3.27
   L-Glutamine + Chorismate => Pyruvate + L-Glutamate + H+ + Anthranilate  (cytosol)
   Genes: slg:SLGD_01465 or slg:SLGD_01464

11. ANPRT, EC 2.4.2.18
   Anthranilate + PRPP => N-5-phosphoribosyl-anthranilate + PPi + H+  (cytosol)
   Genes: slg:SLGD_01466 or daa:AKL17_1428

12. Pra Isomerase, EC 5.3.1.24
   N-5-phosphoribosyl-anthranilate <=> 1-(2-carboxyphenylamino)-1-deoxyribulose 5-phosphate  (cytosol)
   Genes: slg:SLGD_01468

13. 1-(2-Carboxyphenylamino)-1-deoxy-D-ribulose-5-phosphate, EC 4.1.1.48
   1-(2-carboxyphenylamino)-1-deoxyribulose 5-phosphate + H+ => H2O + CO2 + Indoleglycerol phosphate  (cytosol)
   Genes: slg:SLGD_01467

14. (1S,2R)-1-C-(Indol-3-Yl)Glycerol 3-Phosphate D-Glyceraldehyde-3-Phosphate-Lyase, EC 4.1.2.8, 4.2.1.20
   Indoleglycerol phosphate <=> Glyceraldehyde3-phosphate + indol  (cytosol)
   Genes: slg:SLGD_01469 or slg:SLGD_01470

15. L-Serine hydro-lyase (adding indoleglycerol-phosphate), EC 4.2.1.122, 4.2.1.20
   L-Serine + indol => H2O + L-Tryptophan  (cytosol)
   Genes: slg:SLGD_01469 or slg:SLGD_01470

16. Chorismate Pyruvate-Lyase (Amino-Accepting; Anthranilate-Forming), EC 4.1.3.27
   NH3 + Chorismate => H2O + Pyruvate + H+ + Anthranilate  (cytosol)
   Genes: slg:SLGD_01465 or slg:SLGD_01464

17. L-Arogenate hydro-lyase (decarboxylating), EC 4.2.1.51, 4.2.1.91
   Pretyrosine + H+ => H2O + CO2 + L-Phenylalanine  (cytosol)
   Genes: ipo:Ilyop_1568 or slg:SLGD_01012

18. Dahpsyn-Rxn.N, EC 2.5.1.54, 4.1.2.15
   H2O + Phosphoenolpyruvate + D-Erythrose4-phosphate => Phosphate + DAHP  (cytosol)
   Genes: slg:SLGD_01193

19. 3-Dehydroquinate-Synthase-Rxn.D, EC 4.2.3.4
   DAHP => 5-Dehydroquinate + Phosphate  (cytosol)
   Genes: slg:SLGD_01440